One subsystem of AGORA2 Salmonella enterica subsp enterica serovar Enteritidis str LA5, a genome-scale metabolic model of Salmonella enterica subsp enterica serovar Enteritidis str LA5, version 2.01: 44 reactions and 40 genes.

- Aldophosphamide + H+ + NADH ⇌ Alcophosphamide + NAD+ in the cytosol. alcophosphamide:NAD+ oxidoreductase, encoded by SELA5_RS21360 or SELA5_RS13560 or WP_000645184.1 or SELA5_RS22455 or WP_000864924.1 or WP_000152558.1.
- H2O + NAD+ + o-Formylbenzoic acid ⇌ 2 H+ + NADH + Phthalate in the cytosol. 2-carboxybenzaldehyde dehydrogenase, encoded by SELA5_RS17795 or WP_000799940.1 or WP_001289141.1.
- 2-Hydroxy-6-oxo-6-(2-carboxyphenyl)-hexa-2,4-dienoate + H2O ⇌ H+ + 2-Oxopent-4-enoate + Phthalate in the cytosol. 2-Hydroxy-6-oxo-6-(2-carboxyphenyl)-hexa-2,4-dienoate hydrolase, encoded by SELA5_RS08530.
- 2-Hydroxy-6-oxo-(2-aminophenyl)-hexa-2,4-dienoate + H2O ⇌ anthranilate + H+ + 2-Oxopent-4-enoate in the cytosol. 2-Hydroxy-6-oxo-(2-aminophenyl)-hexa-2,4-dienoate benzoylhydrolase, encoded by SELA5_RS08530.
- 2-Hydroxy-6-oxo-octa-2,4-dienoate + H2O ⇌ H+ + 2-Oxopent-4-enoate + Propionate in the cytosol. 2-Hydroxy-6-oxo-octa-2,4-dienoate acylhydrolase, encoded by SELA5_RS08530.
- Cyclohexylamine + H2O + O2 → Cyclohexanone + Hydrogen peroxide + Ammonium in the cytosol. Cyclohexylamine:oxygen oxidoreductase (deaminating), encoded by SELA5_RS09430 or WP_000989184.1.
- 6-Oxohexanoate + H+ ⇌ Cyclohexan-1,2-dione + H2O in the cytosol. cyclohexane-1,2-dione acylhydrolase (decyclizing), encoded by SELA5_RS07765.
- Cyanohydrin ⇌ hydrogen cyanide + Ketone in the cytosol. Cyanohydrin benzaldehyde-lyase, encoded by WP_001186140.1.
- cis-2-Chlorodienelactone ⇌ trans-2-Chlorodienelactone in the cytosol. cis-2-Chloro-4-carboxymethylenebut-2-en-1,4-olide cis-trans-isomerase, encoded by SELA5_RS07770.
- cis-3-Chloro-2-propene-1-ol + NAD+ ⇌ cis-3-Chloroallyl aldehyde + H+ + NADH in the cytosol. cis-3-Chloro-2-propene-1-ol:NAD+ oxidoreductase, encoded by SELA5_RS13560 or SELA5_RS21360 or WP_000645184.1 or SELA5_RS22455 or WP_000152558.1 or WP_000864924.1.
- Cephalosporin C + H2O ⇌ Acetate + Deacetylcephalosporin C + H+ in the cytosol. Cephalosporin-C acetylhdrolase, encoded by WP_000213959.1.
- 2,2-Dialkylglycine + 2 H+ + Pyruvate ⇌ L-alanine + CO2 + Dialkyl ketone in the cytosol. 2,2-Dialkylglycine carboxylyase(amino-transferring), encoded by WP_000780208.1.
- 3,4-Dichloroaniline + Malonyl-CoA ⇌ N-(3,4-Dichlorophenyl)-malonamate + CoA in the cytosol. Malonyl-CoA:3,4-dichloroaniline N-malonyltransferase, encoded by WP_000200329.1 or SELA5_RS22375.
- Dichloromethane + H2O ⇌ 2 Hydrochloric Acid + formaldehyde in the cytosol. Dichloromethane chloride-lyase (chloride-hydrolysing), encoded by WP_000281718.1 or SELA5_RS16715 or SELA5_RS10970.
- formaldehyde + Mycothiol + NAD+ ⇌ H+ + NADH + S-Formylmycothiol in the cytosol. formaldehyde:NAD+ oxidoreductase (mycothiol-formylating), encoded by SELA5_RS17795 or WP_000799940.1 or WP_001289141.1.
- 5,6-Dihydro-5-fluorouracil + H2O ⇌ alpha-Fluoro-beta-ureidopropionic acid + H+ in the cytosol. 5,6-dihydro-5-fluorouracil amidohydrolase, encoded by SELA5_RS05600.
- 5-Deoxy-5-fluorocytidine + H2O + H+ ⇌ 5-Deoxy-5-fluorouridine + Ammonium in the cytosol. 5-deoxy-5-fluorocytidine aminohydrolase, encoded by SELA5_RS15375.
- H2O + N-Formimino-L-aspartate ⇌ N-Formyl-L-aspartate + Ammonium in the cytosol. N-Formimino-L-aspartate iminohydrolase, encoded by SELA5_RS15450.
- 5-Fluorodeoxyuridine + ATP ⇌ 5-Fluorodeoxyuridine monophosphate + ADP in the cytosol. ATP:5-fluorodeoxyuridine 5-phosphotransferase, encoded by WP_001173663.1.
- 5-Fluorouridine + ATP ⇌ 5-Fluorouridine monophosphate + ADP in the cytosol. ATP:5-fluorouridine 5-phosphotransferase, encoded by WP_000806786.1 or SELA5_RS04605.
- 5-Fluorouracil + H+ + 5-Phospho-alpha-D-ribose 1-diphosphate ⇌ 5-Fluorouridine monophosphate + Diphosphate in the cytosol. 5-fluorouridine monophosphate:diphosphate phospho-alpha-D-ribosyl-transferase, encoded by SELA5_RS01045 or WP_000334205.1.
- ATP + Guanidinoethyl methyl phosphate ⇌ ADP + H+ + N-Phosphoguanidinoethyl methyl phosphate in the cytosol. ATP:guanidinoethyyl-methyl-phosphate phosphotransferase, encoded by SELA5_RS05475 or WP_000529555.1.
- Chloral Hydrate + H+ + NADH → Trichloroethanol + H2O + NAD+ in the cytosol. Trichloroethanol:NAD+ Oxidoreductase (EC 1.1.1.1), encoded by WP_000864924.1 or WP_000152558.1 or SELA5_RS13560 or SELA5_RS21360 or WP_000645184.1 or SELA5_RS22455.
- 2-Hydroxy-4-hydroxymethyl-benzaldehyde + H2O + NAD+ ⇌ 4-Hydroxymethylsalicylate + 2 H+ + NADH in the cytosol. 4-Hydroxymethylsalicylaldehyde: NAD+ Oxidoreductase, encoded by SELA5_RS17795 or WP_000799940.1 or WP_001289141.1.
- 1-Hydroxy-2-naphthaldehyde + H2O + NAD+ ⇌ 1-Hydroxy-2-naphthoate + 2 H+ + NADH in the cytosol. 1-Hydroxy-2-naphthaldehyde: NAD+ Oxidoreductase, encoded by WP_001289141.1 or WP_000799940.1 or SELA5_RS17795.
- 6-Oxo-2-hydroxycyclohexane-1-carboxyl-CoA + H2O ⇌ 3-Hydroxypimelyl-CoA + H+ in the cytosol. 2-hydroxy-6-oxocyclohexane-1-carbonyl-CoA hydrolase (decyclizing), encoded by WP_000425484.1 or SELA5_RS07680.
- 6-Ketoxycyclohex-1-ene-1-carboxyl-CoA + 2 H2O ⇌ 3-Hydroxypimelyl-CoA + H+ in the cytosol. 6-oxocyclohex-1-ene-1-carbonyl-CoA hydrolase (decyclizing), encoded by SELA5_RS08530.
- 4-Hydroxy-5-phenyltetrahydro-1,3-oxazin-2-one + NAD+ ⇌ 5-Phenyl-1,3-oxazinane-2,4-dione + H+ + NADH in the cytosol. 4-hydroxy-5-phenyltetrahydro-1,3-oxazin-2-one:NAD+ oxidoreductase, encoded by WP_000645184.1 or SELA5_RS21360 or SELA5_RS13560 or SELA5_RS22455 or WP_000152558.1 or WP_000864924.1.
- 3-Isopropylbut-3-enoyl-CoA + H2O ⇌ 3-Isopropylbut-3-enoic acid + CoA + 2 H+ in the cytosol. 3-Isopropylbut-3-enoyl-CoA thioesterase, encoded by SELA5_RS07680 or WP_000425484.1.
- 4-Isopropenyl-2-ketocyclohexane-1-carboxyl-CoA + H2O ⇌ 3-Isopropenylpimelyl-CoA + H+ in the cytosol. 4-Isopropenyl-2-oxy-cyclohexanecarboxyl-CoA Hydrolase, encoded by SELA5_RS08530.
- 2-Oxocyclohexane-1-carbonyl-CoA + H2O ⇌ 2 H+ + Pimeloyl-CoA in the cytosol. 2-Ketocyclohexane-1-carboxyl-CoA Hydrolase, encoded by WP_000425484.1 or SELA5_RS07680.
- ATP + Deoxy-5-methylcytidylate ⇌ 5-Methyldeoxycytidine diphosphate + ADP in the cytosol. ATP:5-methyldeoxycytidine-5-phosphate phosphotransferase, encoded by WP_000224567.1.
- H2O + 2-Hydroxy-3-methylbenzaldehyde + NAD+ ⇌ 3-Methylsalicylate + 2 H+ + NADH in the cytosol. 3-Methylsalicylaldehyde: NAD+ Oxidoreductase, encoded by WP_000799940.1 or WP_001289141.1 or SELA5_RS17795.
- 1-Naphthaldehyde + H2O + NAD+ ⇌ alpha-Naphthoic acid + 2 H+ + NADH in the cytosol. 1-Naphthaldehyde: NAD+ Oxidoreductase, encoded by SELA5_RS17795 or WP_001289141.1 or WP_000799940.1.
- 2-Naphthaldehyde + H2O + NAD+ ⇌ beta-Naphthoic acid + 2 H+ + NADH in the cytosol. 2-Naphthaldehyde: NAD+ Oxidoreductase, encoded by WP_001289141.1 or WP_000799940.1 or SELA5_RS17795.
- 6-Oxo-2-hydroxy-7-(4-chlorophenyl)-3,8,8-trichloroocta-2E,4E,7E- trienoate + H2O ⇌ 2-(4-Chlorophenyl)-3,3-dichloropropenoate + H+ + 2-Hydroxy-3-chloropenta-2,4-dienoate in the cytosol. 6-Oxo-2-hydroxy-7-(4-chlorophenyl)-3,8,8-trichloroocta-2E,4E,7E-trienoate hydrolase, encoded by SELA5_RS08530.
- H2O + Penicillin ⇌ H+ + Penicilloic acid in the cytosol. Penicillin hydrolase, encoded by SELA5_RS05600.
- H2O + Penicillin G → Benzylpenicilloic acid + H+ in the cytosol. Penicillin G Hydrolase, encoded by SELA5_RS05600.
- H2O + Paraoxon ⇌ 4-nitrophenolate + Diethylphosphoric acid + H+ in the cytosol. Paraoxon Hydrolase, encoded by WP_001675137.1 or SELA5_RS15925.
- H2O + Parathion ⇌ 4-nitrophenolate + Diethylthiophosphoric acid + H+ in the cytosol. Parathion Hydrolase, encoded by WP_001675137.1 or SELA5_RS15925.
- 2-Phenyl-1,3-propanediol monocarbamate + NAD+ ⇌ 3-Carbamoyl-2-phenylpropionaldehyde + H+ + NADH in the cytosol. 2-phenyl-1,3-propanediol monocarbamate:NAD+ oxidoreductase, encoded by SELA5_RS13560 or SELA5_RS21360 or WP_000645184.1 or SELA5_RS22455 or WP_000152558.1 or WP_000864924.1.
- NAD+ + trans-3-Chloro-2-propene-1-ol ⇌ H+ + NADH + trans-3-Chloroallyl aldehyde in the cytosol. trans-3-Chloro-2-propene-1-ol:NAD+ oxidoreductase, encoded by WP_000864924.1 or WP_000152558.1 or SELA5_RS22455 or SELA5_RS13560 or SELA5_RS21360 or WP_000645184.1.
- 6-Thioinosine 5-monophosphate + H2O + NAD+ ⇌ 6-Thioxanthine 5-monophosphate + H+ + NADH in the cytosol. 6-thioinosine 5-monophosphate:NAD+ oxidoreductase, encoded by WP_000944174.1.
- ATP + Viomycin ⇌ ADP + H+ + O-Phosphoviomycin in the cytosol. ATP:viomycin O-phosphotransferase, encoded by WP_000002900.1 or SELA5_RS12350.

Genes: SELA5_RS21360, SELA5_RS13560, WP_000645184.1, SELA5_RS22455, WP_000864924.1, WP_000152558.1, SELA5_RS17795, WP_000799940.1, WP_001289141.1, SELA5_RS09430, WP_000989184.1, SELA5_RS07765, WP_001186140.1, SELA5_RS07770, WP_000213959.1, WP_000780208.1, WP_000200329.1, SELA5_RS22375, WP_000281718.1, SELA5_RS16715, SELA5_RS10970, SELA5_RS05600, SELA5_RS15375, SELA5_RS15450, WP_001173663.1, WP_000806786.1, SELA5_RS04605, SELA5_RS01045, WP_000334205.1, SELA5_RS05475, WP_000529555.1, SELA5_RS08530, WP_000425484.1, SELA5_RS07680, WP_000224567.1, WP_001675137.1, SELA5_RS15925, WP_000944174.1, WP_000002900.1, SELA5_RS12350

Subsystem: Xenobiotics metabolism